A KEGG organism pathway
Organism: Simiaoa sunii (Prokaryotes > Bacteria > Clostridia > Simiaoa) (part 4 of 5)
Derived from the reference map by orthology, which does not show that the pathway is active here.

## Further reactions
  (2E)-Octadecenoyl-[acp] <=> Octadecanoyl-[acyl-carrier protein]. (2E)-Octadecenoyl-[acp] + NADH + H+ <=> Octadecanoyl-[acyl-carrier protein] + NAD+ (R07765, EC 1.3.1.9). Catalysed by enoyl-[acyl-carrier protein] reductase II: fabK.
  CoA <=> Acyl-carrier protein. CoA + Apo-[acyl-carrier protein] <=> Adenosine 3',5'-bisphosphate + Acyl-carrier protein (R01625, EC 2.7.8.-). Catalysed by 4'-phosphopantetheinyl transferase: H9Q77_10190.
  Acetoacetyl-CoA <=> (S)-3-Hydroxybutanoyl-CoA. (S)-3-Hydroxybutanoyl-CoA + NADP+ <=> Acetoacetyl-CoA + NADPH + H+ (R01976, EC 1.1.1.157). Catalysed by 3-hydroxybutyryl-CoA dehydrogenase: H9Q77_11620.
  Propanoyl-CoA <=> Propanoyl phosphate. Propanoyl-CoA + Orthophosphate <=> Propanoyl phosphate + CoA (R00921, EC 2.3.1.8). Catalysed by phosphate acetyltransferase: pta.
  L-Glutamate <=> L-Glutamine. L-Glutamine + H2O <=> L-Glutamate + Ammonia (R00256, EC 6.3.5.5). Catalysed by carbamoyl-phosphate synthase large subunit: carB; carbamoyl-phosphate synthase small subunit: H9Q77_11085.
  L-Glutamate <=> D-Glutamate (R00260, EC 5.1.1.3). Catalysed by glutamate racemase: H9Q77_02150.
  2-Oxoglutarate <=> L-Glutamate. 2 L-Glutamate + NADP+ <=> L-Glutamine + 2-Oxoglutarate + NADPH + H+ (R00114, EC 1.4.1.13). Catalysed by glutamate synthase (NADPH) large chain: gltB; glutamate synthase (NADPH) small chain: H9Q77_04350, gltA.
  (4R)-4-Hydroxy-2-oxoglutarate <=> L-erythro-4-Hydroxyglutamate. L-erythro-4-Hydroxyglutamate + 2-Oxoglutarate <=> (4R)-4-Hydroxy-2-oxoglutarate + L-Glutamate (R05052, EC 2.6.1.1). Catalysed by aspartate aminotransferase: H9Q77_01275.
  Pyridoxine <=> Pyridoxine phosphate. ATP + Pyridoxine <=> ADP + Pyridoxine phosphate (R01909, EC 2.7.1.35). Catalysed by pyridoxine kinase: H9Q77_01965, H9Q77_03890.
  Glycine <=> L-Threonine. L-Threonine <=> Glycine + Acetaldehyde (R00751, EC 4.1.2.48). Catalysed by threonine aldolase: H9Q77_06270.
  Ammonia <=> Carbamoyl phosphate. ATP + Ammonia + HCO3- <=> ADP + Carbamoyl phosphate + H2O (R00150, EC 2.7.2.2). Catalysed by carbamate kinase: H9Q77_03810.
  alpha-D-Ribose 1,2-cyclic phosphate 5-phosphate <=> D-Ribose 1,5-bisphosphate. alpha-D-Ribose 1,2-cyclic phosphate 5-phosphate + H2O <=> D-Ribose 1,5-bisphosphate (R10205, EC 3.1.4.55). Catalysed by phosphoribosyl 1,2-cyclic phosphate phosphodiesterase: H9Q77_02175.
  Pyruvate <=> Acetyl-CoA. Acetyl-CoA + Formate <=> CoA + Pyruvate (R00212, EC 2.3.1.54). Catalysed by formate C-acetyltransferase: pflB (H9Q77_01670).
  Pyruvate <=> (S)-Lactate. (S)-Lactate + NAD+ <=> Pyruvate + NADH + H+ (R00703, EC 1.1.1.27). Catalysed by L-lactate dehydrogenase: H9Q77_06405.
  Pyruvate <=> L-Cysteine. L-Cysteine + H2O <=> Hydrogen sulfide + Pyruvate + Ammonia (R00782, EC 4.4.1.13). Catalysed by cysteine-S-conjugate beta-lyase: H9Q77_08795.
  L-Cystine <=> Thiocysteine. L-Cystine + H2O <=> Pyruvate + Ammonia + Thiocysteine (R02408, EC 4.4.1.13). Catalysed by cysteine-S-conjugate beta-lyase: H9Q77_08795.
  L-Cysteate <=> 3-Sulfopyruvate. L-Cysteate + 2-Oxoglutarate <=> 3-Sulfopyruvate + L-Glutamate (R02433, EC 2.6.1.1). Catalysed by aspartate aminotransferase: H9Q77_01275.
  D-Alanine <=> D-Alanyl-D-alanine. ATP + 2 D-Alanine <=> ADP + Orthophosphate + D-Alanyl-D-alanine (R01150, EC 6.3.2.4). Catalysed by D-alanine-D-alanine ligase: H9Q77_03240.
  3-Sulfinylpyruvate <=> 3-Sulfino-L-alanine. 3-Sulfino-L-alanine + 2-Oxoglutarate <=> 3-Sulfinylpyruvate + L-Glutamate (R02619, EC 2.6.1.1). Catalysed by aspartate aminotransferase: H9Q77_01275.
  L-Cysteine + [Enzyme]-cysteine <=> [Enzyme]-S-sulfanylcysteine. [Enzyme]-cysteine + L-Cysteine <=> [Enzyme]-S-sulfanylcysteine + L-Alanine (R07460, EC 2.8.1.7). Catalysed by cysteine desulfurase: H9Q77_01350, nifS (H9Q77_09710).
  Mercaptopyruvate <=> L-Cysteine. L-Cysteine + 2-Oxoglutarate <=> Mercaptopyruvate + Glutamate (R00896, EC 2.6.1.1). Catalysed by aspartate aminotransferase: H9Q77_01275.
  Phosphoenolpyruvate <=> Pyruvate. Nucleoside triphosphate + Pyruvate <=> NDP + Phosphoenolpyruvate (R02320, EC 2.7.1.40). Catalysed by pyruvate kinase: pyk.
  Oxaloacetate <=> Pyruvate. Oxaloacetate + 2 Sodium cation <=> Pyruvate + CO2 + 2 Sodium cation (R12212, EC 7.2.4.2). Catalysed by oxaloacetate decarboxylase (Na+ extruding) subunit alpha: H9Q77_08655; carboxybiotin decarboxylase: H9Q77_08660.
  5'-Methylthioadenosine <=> 5'-S-Methyl-5'-thioinosine. 5'-Methylthioadenosine + H2O <=> 5'-S-Methyl-5'-thioinosine + Ammonia (R09660, EC 3.5.4.31). Catalysed by 5-methylthioadenosine/S-adenosylhomocysteine deaminase: H9Q77_06940.
  2-Methylpropanoyl-CoA <=> 2-Methylprop-2-enoyl-CoA. 2-Methylpropanoyl-CoA + Acceptor <=> 2-Methylprop-2-enoyl-CoA + Reduced acceptor (R02661, EC 1.3.8.1). Catalysed by butyryl-CoA dehydrogenase: H9Q77_11615.
  Mandelonitrile <=> Prunasin. Prunasin + H2O <=> Mandelonitrile + D-Glucose (R02558, EC 3.2.1.21). Catalysed by beta-glucosidase: H9Q77_00680, H9Q77_06585, H9Q77_10515, H9Q77_16180.
  Prunasin <=> Amygdalin. Prunasin + D-Glucose <=> Amygdalin + H2O (R02985, EC 3.2.1.21). Catalysed by beta-glucosidase: H9Q77_00680, H9Q77_06585, H9Q77_10515, H9Q77_16180.
  Quercetin <=> Isoquercitrin. Isoquercitrin + H2O <=> Quercetin + beta-D-Glucose (R13065, EC 3.2.1.21). Catalysed by beta-glucosidase: H9Q77_00680, H9Q77_06585, H9Q77_10515, H9Q77_16180.
  Glycerone phosphate <=> Methylglyoxal. Glycerone phosphate <=> Methylglyoxal + Orthophosphate (R01016, EC 4.2.3.3). Catalysed by methylglyoxal synthase: mgsA (H9Q77_08430).
  D-Fructose 6-phosphate <=> D-Fructose 1,6-bisphosphate. Diphosphate + D-Fructose 6-phosphate <=> Orthophosphate + D-Fructose 1,6-bisphosphate (R00764, EC 2.7.1.90). Catalysed by ATP-dependent phosphofructokinase / diphosphate-dependent phosphofructokinase: H9Q77_07065, H9Q77_15000.
  GTP <=> Guanosine 3'-diphosphate 5'-triphosphate. ATP + GTP <=> AMP + Guanosine 3'-diphosphate 5'-triphosphate (R00429, EC 2.7.6.5). Catalysed by GTP diphosphokinase / guanosine-3',5'-bis(diphosphate) 3'-diphosphatase: H9Q77_10355; GTP pyrophosphokinase: H9Q77_01975, H9Q77_02300, H9Q77_16325.
  Guanosine 3'-diphosphate 5'-triphosphate <=> Guanosine 3',5'-bis(diphosphate). Guanosine 3'-diphosphate 5'-triphosphate + H2O <=> Guanosine 3',5'-bis(diphosphate) + Orthophosphate (R03409, EC 3.6.1.11, 3.6.1.40). Catalysed by exopolyphosphatase / guanosine-5'-triphosphate,3'-diphosphate pyrophosphatase: H9Q77_05695.
  Guanosine 3',5'-bis(diphosphate) <=> GDP. Guanosine 3',5'-bis(diphosphate) + H2O <=> GDP + Diphosphate (R00336, EC 3.1.7.2). Catalysed by GTP diphosphokinase / guanosine-3',5'-bis(diphosphate) 3'-diphosphatase: H9Q77_10355.
  GDP <=> GTP. GTP + Pyruvate <=> GDP + Phosphoenolpyruvate (R00430, EC 2.7.1.40). Catalysed by pyruvate kinase: pyk.
  GTP <=> 3',5'-Cyclic GMP. GTP <=> 3',5'-Cyclic GMP + Diphosphate (R00434, EC 4.6.1.1). Catalysed by adenylate cyclase: H9Q77_10770.
  Guanine <=> GMP. GMP + Diphosphate <=> Guanine + 5-Phospho-alpha-D-ribose 1-diphosphate (R01229, EC 2.4.2.22, 2.4.2.8). Catalysed by hypoxanthine phosphoribosyltransferase: hpt (H9Q77_16055); xanthine phosphoribosyltransferase: H9Q77_00160.
  Xanthine <=> Xanthosine 5'-phosphate. Xanthosine 5'-phosphate + Diphosphate <=> Xanthine + 5-Phospho-alpha-D-ribose 1-diphosphate (R02142, EC 2.4.2.22, 2.4.2.8). Catalysed by hypoxanthine phosphoribosyltransferase: hpt; xanthine phosphoribosyltransferase: H9Q77_00160.
  Xanthosine 5'-phosphate <=> Xanthosine. Xanthosine 5'-phosphate + H2O <=> Xanthosine + Orthophosphate (R02719, EC 3.1.3.5). Catalysed by 5'-nucleotidase: H9Q77_14695.
  Xanthosine <=> Xanthine. Xanthosine + Orthophosphate <=> Xanthine + alpha-D-Ribose 1-phosphate (R02297, EC 2.4.2.1). Catalysed by purine-nucleoside phosphorylase: H9Q77_06930.
  dGTP <=> dGMP. dGTP + H2O <=> dGMP + Diphosphate (R01855, EC 3.6.1.-). Catalysed by XTP/dITP diphosphohydrolase: H9Q77_10870.
  dGTP <=> Deoxyguanosine. dGTP + H2O <=> Deoxyguanosine + Triphosphate (R01856, EC 3.1.5.1). Catalysed by dGTPase: H9Q77_05845.
  Deoxyguanosine <=> dGMP. dGMP + H2O <=> Deoxyguanosine + Orthophosphate (R01968, EC 3.1.3.5). Catalysed by 5'-nucleotidase: H9Q77_14695.
  Deoxyguanosine <=> Guanine. Deoxyguanosine + Orthophosphate <=> Guanine + 2-Deoxy-D-ribose 1-phosphate (R01969, EC 2.4.2.1). Catalysed by purine-nucleoside phosphorylase: H9Q77_06930.
  GTP <=> dGTP. GTP + Formate <=> dGTP + CO2 + H2O (R11633, EC 1.1.98.6). Catalysed by ribonucleoside-triphosphate reductase (formate): nrdD (H9Q77_06965), nrdD (H9Q77_10390), H9Q77_10910, nrdD (H9Q77_14840).
  Dihydrofolate <=> Folate. Dihydrofolate + NAD+ <=> Folate + NADH + H+ (R02235, EC 1.5.1.3). Catalysed by dihydrofolate reductase: H9Q77_10135.
  Folate <=> Tetrahydrofolate. Tetrahydrofolate + 2 NAD+ <=> Folate + 2 NADH + 2 H+ (R00937, EC 1.5.1.3). Catalysed by dihydrofolate reductase: H9Q77_10135.
  Folinic acid <=> 5,10-Methenyltetrahydrofolate. ATP + Folinic acid + H+ <=> ADP + Orthophosphate + 5,10-Methenyltetrahydrofolate (R02301, EC 6.3.3.2). Catalysed by 5-formyltetrahydrofolate cyclo-ligase: H9Q77_07935.
  Tetrahydrofolate <=> 10-Formyltetrahydrofolate. L-Methionyl-tRNA + 10-Formyltetrahydrofolate <=> Tetrahydrofolate + N-Formylmethionyl-tRNA (R03940, EC 2.1.2.9). Catalysed by methionyl-tRNA formyltransferase: H9Q77_09835.
  Tetrahydrofolate <=> 5,10-Methenyltetrahydrofolate. 5'-Phosphoribosylglycinamide + 5,10-Methenyltetrahydrofolate + H2O <=> 5'-Phosphoribosyl-N-formylglycinamide + Tetrahydrofolate (R04326, EC 2.1.2.2). Catalysed by phosphoribosylglycinamide formyltransferase 1: H9Q77_10650.
  Folate <=> Tetrahydrofolate. Tetrahydrofolate + 2 NADP+ <=> Folate + 2 NADPH + 2 H+ (R00940, EC 1.5.1.3). Catalysed by dihydrofolate reductase: H9Q77_10135.
  Dihydrofolate <=> Folate. Dihydrofolate + NADP+ <=> Folate + NADPH + H+ (R02236, EC 1.5.1.3). Catalysed by dihydrofolate reductase: H9Q77_10135.
  L-Methionine <=> Methanethiol. O-Acetyl-L-homoserine + Methanethiol <=> L-Methionine + Acetate (R00651, EC 2.5.1.49). Catalysed by O-acetylhomoserine (thiol)-lyase: H9Q77_06040.
  Thiosulfate <=> Sulfite. Thiosulfate + Cyanide ion <=> Sulfite + Thiocyanate (R01931, EC 2.8.1.1). Catalysed by thiosulfate sulfurtransferase: H9Q77_14880.
  Adenylyl sulfate <=> P1,P4-Bis(5'-adenosyl)tetraphosphate. Adenylyl sulfate + ATP <=> Sulfate + P1,P4-Bis(5'-adenosyl)tetraphosphate (R01618, EC 2.7.7.53). Catalysed by ATP adenylyltransferase: H9Q77_09160.
  Adenosine <=> Adenine. Adenosine + Orthophosphate <=> Adenine + alpha-D-Ribose 1-phosphate (R01561, EC 2.4.2.1). Catalysed by purine-nucleoside phosphorylase: H9Q77_06930; purine-nucleoside/S-methyl-5'-thioadenosine phosphorylase / adenosine deaminase: pgeF.
  AMP <=> Adenine. AMP + Diphosphate <=> Adenine + 5-Phospho-alpha-D-ribose 1-diphosphate (R00190, EC 2.4.2.7). Catalysed by adenine phosphoribosyltransferase: H9Q77_10360.
  P1,P4-Bis(5'-adenosyl)tetraphosphate <=> ADP. ADP + ATP <=> Orthophosphate + P1,P4-Bis(5'-adenosyl)tetraphosphate (R00126, EC 2.7.7.53). Catalysed by ATP adenylyltransferase: H9Q77_09160.
  ATP <=> 3',5'-Cyclic AMP. ATP <=> 3',5'-Cyclic AMP + Diphosphate (R00089, EC 4.6.1.1). Catalysed by adenylate cyclase: H9Q77_10770.
  dATP <=> dADP. dATP + Pyruvate <=> dADP + Phosphoenolpyruvate (R01138, EC 2.7.1.40). Catalysed by pyruvate kinase: pyk.
  dADP <=> dAMP. ATP + dAMP <=> ADP + dADP (R01547, EC 2.7.4.3). Catalysed by adenylate kinase: H9Q77_11880.
  dAMP <=> Deoxyadenosine. dAMP + H2O <=> Deoxyadenosine + Orthophosphate (R02088, EC 3.1.3.5). Catalysed by 5'-nucleotidase: H9Q77_14695.
  Deoxyadenosine <=> Adenine. Deoxyadenosine + Orthophosphate <=> Adenine + 2-Deoxy-D-ribose 1-phosphate (R02557, EC 2.4.2.1). Catalysed by purine-nucleoside phosphorylase: H9Q77_06930.
  ATP <=> dATP. ATP + Formate <=> dATP + CO2 + H2O (R11634, EC 1.1.98.6). Catalysed by ribonucleoside-triphosphate reductase (formate): nrdD, H9Q77_10910.
  Cob(I)yrinate a,c diamide <=> Adenosyl cobyrinate a,c diamide. Cob(I)yrinate a,c diamide + ATP <=> Adenosyl cobyrinate a,c diamide + Triphosphate (R05220, EC 2.5.1.17). Catalysed by cob(I)alamin adenosyltransferase: H9Q77_09220.
  1-(5'-Phosphoribosyl)-5-amino-4-imidazolecarboxamide <=> 5-Amino-4-imidazolecarboxyamide. 1-(5'-Phosphoribosyl)-5-amino-4-imidazolecarboxamide + Diphosphate <=> 5-Amino-4-imidazolecarboxyamide + 5-Phospho-alpha-D-ribose 1-diphosphate (R04378, EC 2.4.2.7). Catalysed by adenine phosphoribosyltransferase: H9Q77_10360.
  Hypoxanthine <=> Deoxyinosine. Deoxyinosine + Orthophosphate <=> Hypoxanthine + 2-Deoxy-D-ribose 1-phosphate (R02748, EC 2.4.2.1). Catalysed by purine-nucleoside phosphorylase: H9Q77_06930.
  IMP <=> Hypoxanthine. IMP + Diphosphate <=> Hypoxanthine + 5-Phospho-alpha-D-ribose 1-diphosphate (R01132, EC 2.4.2.8). Catalysed by hypoxanthine phosphoribosyltransferase: hpt.
  Dimethylallyl diphosphate <=> tRNA containing 6-isopentenyladenosine. Dimethylallyl diphosphate + tRNA adenine <=> Diphosphate + tRNA containing 6-isopentenyladenosine (R01122, EC 2.5.1.75). Catalysed by tRNA dimethylallyltransferase: miaA (H9Q77_08490).
  2-Oxobutanoate <=> Propanoyl-CoA. 2-Oxobutanoate + CoA <=> Propanoyl-CoA + Formate (R06987, EC 2.3.1.54). Catalysed by formate C-acetyltransferase: pflB.
  D-Fructose <=> D-Fructose 6-phosphate. ATP + D-Fructose <=> ADP + D-Fructose 6-phosphate (R00760, EC 2.7.1.4). Catalysed by fructokinase: H9Q77_00280, H9Q77_00530, H9Q77_14545.
  D-Fructose 1-phosphate <=> Glycerone phosphate. D-Fructose 1-phosphate <=> Glycerone phosphate + D-Glyceraldehyde (R02568, EC 4.1.2.13). Catalysed by fructose-bisphosphate aldolase, class II: fba.
  D-Fructose 1-phosphate <=> D-Fructose 1,6-bisphosphate. ATP + D-Fructose 1-phosphate <=> ADP + D-Fructose 1,6-bisphosphate (R13203, EC 2.7.1.56). Catalysed by 1-phosphofructokinase: pfkB (H9Q77_06710).
  D-Fructose <=> D-Fructose 1-phosphate. Protein N(pi)-phospho-L-histidine + D-Fructose <=> Protein histidine + D-Fructose 1-phosphate (R03232, EC 2.7.1.202). Catalysed by fructose PTS system EIIBC or EIIC component: H9Q77_06715.
  alpha-D-Glucose <=> beta-D-Glucose (R01602, EC 5.1.3.3). Catalysed by aldose 1-epimerase: H9Q77_14980.
  beta-D-Glucose <=> beta-D-Glucose 6-phosphate. ATP + beta-D-Glucose <=> ADP + beta-D-Glucose 6-phosphate (R01600, EC 2.7.1.2). Catalysed by glucokinase: H9Q77_01055.
  alpha-D-Glucose <=> Dextrin. Dextrin + H2O <=> D-Glucose + Dextrin (R01791, EC 3.2.1.10). Catalysed by oligo-1,6-glucosidase: H9Q77_14590.
  CTP <=> CMP. CTP + H2O <=> CMP + Diphosphate (R00515, EC 3.6.1.-). Catalysed by nucleoside triphosphate pyrophosphatase: maf (H9Q77_05705).
  CMP <=> Cytidine. CMP + H2O <=> Cytidine + Orthophosphate (R00511, EC 3.1.3.5). Catalysed by 5'-nucleotidase: H9Q77_14695.
  Cytidine <=> Uridine. Cytidine + H2O <=> Uridine + Ammonia (R01878, EC 3.5.4.5). Catalysed by cytidine deaminase: cdd (H9Q77_06935).
  Cytidine <=> Cytosine. Cytidine + Orthophosphate <=> Cytosine + alpha-D-Ribose 1-phosphate (R02296, EC 2.4.2.2). Catalysed by pyrimidine-nucleoside phosphorylase: H9Q77_07875.
  CMP <=> Cytidine. ATP + Cytidine <=> ADP + CMP (R00513, EC 2.7.1.48). Catalysed by uridine kinase: H9Q77_05865.
  CMP <=> Cytidine. UTP + Cytidine <=> UDP + CMP (R00516). Catalysed by uridine kinase: H9Q77_05865.
  CMP <=> Cytidine. GTP + Cytidine <=> GDP + CMP (R00517, EC 2.7.1.48). Catalysed by uridine kinase: H9Q77_05865.
  CMP <=> Cytidine. dATP + Cytidine <=> dADP + CMP (R01548). Catalysed by uridine kinase: H9Q77_05865.
  CMP <=> Cytidine. dGTP + Cytidine <=> dGDP + CMP (R02091). Catalysed by uridine kinase: H9Q77_05865.
  CMP <=> Cytidine. dCTP + Cytidine <=> dCDP + CMP (R02371). Catalysed by uridine kinase: H9Q77_05865.
  CMP <=> Cytidine. dUTP + Cytidine <=> dUDP + CMP (R02372). Catalysed by uridine kinase: H9Q77_05865.
  CDP <=> CMP. ATP + CMP <=> ADP + CDP (R00512, EC 2.7.4.25). Catalysed by CMP/dCMP kinase: H9Q77_08635.
  dUDP <=> dUMP. ATP + dUMP <=> ADP + dUDP (R02098, EC 2.7.4.9). Catalysed by dTMP kinase: tmk.
  dUMP <=> dCMP. dCMP + H2O <=> dUMP + Ammonia (R01663, EC 3.5.4.12). Catalysed by dCMP deaminase: H9Q77_01755.
  dUTP <=> UTP. UTP + Formate <=> dUTP + CO2 + H2O (R11635, EC 1.1.98.6). Catalysed by ribonucleoside-triphosphate reductase (formate): nrdD, H9Q77_10910.
  CTP <=> dCTP. CTP + Formate <=> dCTP + CO2 + H2O (R11636, EC 1.1.98.6). Catalysed by ribonucleoside-triphosphate reductase (formate): nrdD, H9Q77_10910.
  Glutaconyl-1-CoA <=> Crotonoyl-CoA. Glutaconyl-1-CoA <=> Crotonoyl-CoA + CO2 (R03028, EC 1.3.8.6, 7.2.4.5). Catalysed by carboxybiotin decarboxylase: H9Q77_08660.
  L-Serine <=> Dehydroalanine. L-Serine <=> Dehydroalanine + H2O (R00590, EC 4.3.1.17). Catalysed by L-serine dehydratase: sdaAA, sdaAB.
  L-Serine <=> 5,10-Methylenetetrahydromethanopterin. L-Serine + 5,6,7,8-Tetrahydromethanopterin <=> 5,10-Methylenetetrahydromethanopterin + Glycine + H2O (R09099, EC 2.1.2.1). Catalysed by glycine hydroxymethyltransferase: H9Q77_10440.
  Chitobiose <=> N-Acetyl-D-glucosamine. Chitobiose + H2O <=> 2 N-Acetyl-D-glucosamine (R00022, EC 3.2.1.52). Catalysed by beta-N-acetylhexosaminidase: H9Q77_10175, H9Q77_16270.
  Chitobiose <=> N-Acetyl-alpha-D-glucosamine 1-phosphate. Chitobiose + Orthophosphate <=> N-Acetyl-D-glucosamine + N-Acetyl-alpha-D-glucosamine 1-phosphate (R09942, EC 2.4.1.280). Catalysed by N,N'-diacetylchitobiose phosphorylase: H9Q77_15295.
  Hydroxyproline <=> L-1-Pyrroline-3-hydroxy-5-carboxylate. Hydroxyproline + NAD+ <=> L-1-Pyrroline-3-hydroxy-5-carboxylate + NADH + H+ (R03291, EC 1.5.1.2). Catalysed by pyrroline-5-carboxylate reductase: proC.
  Hydroxyproline <=> L-1-Pyrroline-3-hydroxy-5-carboxylate. Hydroxyproline + NADP+ <=> L-1-Pyrroline-3-hydroxy-5-carboxylate + NADPH + H+ (R03293, EC 1.5.1.2). Catalysed by pyrroline-5-carboxylate reductase: proC.
  alpha-D-Ribose 1-phosphate <=> D-Ribose 5-phosphate (R01057, EC 5.4.2.2, 5.4.2.7). Catalysed by phosphoglucomutase: H9Q77_13665; phosphopentomutase: H9Q77_06645.
  UMP <=> UTP. UTP + H2O <=> UMP + Diphosphate (R00662, EC 3.6.1.-). Catalysed by nucleoside triphosphate pyrophosphatase: maf.
  UMP <=> Uridine. UMP + H2O <=> Uridine + Orthophosphate (R00963, EC 3.1.3.5). Catalysed by 5'-nucleotidase: H9Q77_14695.
  UMP <=> Uracil. UMP + Diphosphate <=> Uracil + 5-Phospho-alpha-D-ribose 1-diphosphate (R00966, EC 2.4.2.9). Catalysed by uracil phosphoribosyltransferase: upp (H9Q77_01750).
  UMP <=> Uridine. UTP + Uridine <=> UDP + UMP (R00967). Catalysed by uridine kinase: H9Q77_05865.
  UMP <=> Uridine. GTP + Uridine <=> GDP + UMP (R00968, EC 2.7.1.48). Catalysed by uridine kinase: H9Q77_05865.
  UMP <=> Uridine. ITP + Uridine <=> IDP + UMP (R00970). Catalysed by uridine kinase: H9Q77_05865.
  UMP <=> Uridine. dGTP + Uridine <=> dGDP + UMP (R01880). Catalysed by uridine kinase: H9Q77_05865.
  UMP <=> Uridine. dTTP + Uridine <=> dTDP + UMP (R02097). Catalysed by uridine kinase: H9Q77_05865.
  UMP <=> Uridine. dCTP + Uridine <=> dCDP + UMP (R02327). Catalysed by uridine kinase: H9Q77_05865.
  UMP <=> Uridine. dUTP + Uridine <=> dUDP + UMP (R02332). Catalysed by uridine kinase: H9Q77_05865.
  Thiamin diphosphate <=> Thiamin monophosphate. Thiamin diphosphate + H2O <=> Thiamin monophosphate + Orthophosphate (R00615, EC 3.6.1.-). Catalysed by ribosome biogenesis GTPase / thiamine phosphate phosphatase: rsgA.
  Thiamin diphosphate <=> Thiamin triphosphate. Thiamin diphosphate + ADP <=> Thiamin triphosphate + AMP (R11319, EC 2.7.4.3). Catalysed by adenylate kinase: H9Q77_11880.
  Carboxynorspermidine <=> Norspermidine. Carboxynorspermidine <=> Norspermidine + CO2 (R09082, EC 4.1.1.96). Catalysed by carboxynorspermidine decarboxylase: nspC (H9Q77_10990).
  meso-2,6-Diaminoheptanedioate <=> UDP-N-acetylmuramoyl-L-alanyl-gamma-D-glutamyl-meso-2,6-diaminopimelate. ATP + UDP-N-acetylmuramoyl-L-alanyl-D-glutamate + meso-2,6-Diaminoheptanedioate <=> ADP + Orthophosphate + UDP-N-acetylmuramoyl-L-alanyl-gamma-D-glutamyl-meso-2,6-diaminopimelate (R02788, EC 6.3.2.13). Catalysed by UDP-N-acetylmuramoyl-L-alanyl-D-glutamate--2,6-diaminopimelate ligase: H9Q77_09850.
  UDP-N-acetylmuramoyl-L-alanyl-gamma-D-glutamyl-meso-2,6-diaminopimelate <=> UDP-N-acetylmuramoyl-L-alanyl-D-glutamyl-6-carboxy-L-lysyl-D-alanyl-D-alanine. ATP + UDP-N-acetylmuramoyl-L-alanyl-gamma-D-glutamyl-meso-2,6-diaminopimelate + D-Alanyl-D-alanine <=> ADP + Orthophosphate + UDP-N-acetylmuramoyl-L-alanyl-D-glutamyl-6-carboxy-L-lysyl-D-alanyl-D-alanine (R04617, EC 6.3.2.10). Catalysed by UDP-N-acetylmuramoyl-tripeptide--D-alanyl-D-alanine ligase: H9Q77_03235.
  UDP-N-acetylmuramoyl-L-alanyl-D-glutamyl-6-carboxy-L-lysyl-D-alanyl-D-alanine <=> Undecaprenyl-diphospho-N-acetylmuramoyl-L-alanyl-D-glutamyl-meso-2,6-diaminopimeloyl-D-alanyl-D-alanine. UDP-N-acetylmuramoyl-L-alanyl-D-glutamyl-6-carboxy-L-lysyl-D-alanyl-D-alanine + di-trans,poly-cis-Undecaprenyl phosphate <=> UMP + Undecaprenyl-diphospho-N-acetylmuramoyl-L-alanyl-D-glutamyl-meso-2,6-diaminopimeloyl-D-alanyl-D-alanine (R05630, EC 2.7.8.13). Catalysed by phospho-N-acetylmuramoyl-pentapeptide-transferase: H9Q77_04325.
  Undecaprenyl-diphospho-N-acetylmuramoyl-L-alanyl-D-glutamyl-meso-2,6-diaminopimeloyl-D-alanyl-D-alanine <=> Undecaprenyl-diphospho-N-acetylmuramoyl-(N-acetylglucosamine)-L-alanyl-D-glutamyl-meso-2,6-diaminopimeloyl-D-alanyl-D-alanine. Undecaprenyl-diphospho-N-acetylmuramoyl-L-alanyl-D-glutamyl-meso-2,6-diaminopimeloyl-D-alanyl-D-alanine + UDP-N-acetyl-alpha-D-glucosamine <=> Undecaprenyl-diphospho-N-acetylmuramoyl-(N-acetylglucosamine)-L-alanyl-D-glutamyl-meso-2,6-diaminopimeloyl-D-alanyl-D-alanine + UDP (R05032, EC 2.4.1.227). Catalysed by UDP-N-acetylglucosamine--N-acetylmuramyl-(pentapeptide) pyrophosphoryl-undecaprenol N-acetylglucosamine transferase: H9Q77_15580.
  Sucrose <=> D-Glucose + D-Fructose. Sucrose + H2O <=> D-Fructose + D-Glucose (R00801, EC 3.2.1.10, 3.2.1.20, 3.2.1.26). Catalysed by oligo-1,6-glucosidase: H9Q77_14590; alpha-glucosidase: H9Q77_14255, H9Q77_16045; beta-fructofuranosidase: H9Q77_00650, H9Q77_02970.
  Sucrose <=> D-Glucose 1-phosphate. Sucrose + Orthophosphate <=> D-Fructose + D-Glucose 1-phosphate (R00803, EC 2.4.1.7). Catalysed by sucrose phosphorylase: H9Q77_02190.
  Cellobiose <=> D-Glucose. Cellobiose + H2O <=> 2 D-Glucose (R00306, EC 3.2.1.21). Catalysed by beta-glucosidase: H9Q77_00680, H9Q77_06585, H9Q77_10515, H9Q77_16180.
  Cellobiose <=> D-Glucose 1-phosphate. Cellobiose + Orthophosphate <=> D-Glucose 1-phosphate + D-Glucose (R00952, EC 2.4.1.20). Catalysed by cellobiose phosphorylase: H9Q77_15090.
  Cellulose <=> Cellodextrin. Cellulose + H2O <=> Cellulose + Cellodextrin (R11307, EC 3.2.1.4). Catalysed by endoglucanase: H9Q77_15645, H9Q77_15745.
  Cellodextrin <=> Cellobiose. Cellodextrin + (n-2) H2O <=> (n-2) D-Glucose + Cellobiose (R02887, EC 3.2.1.21). Catalysed by beta-glucosidase: H9Q77_00680, H9Q77_06585, H9Q77_10515, H9Q77_16180.
  Cellodextrin <=> Cellobiose (R11308, EC 3.2.1.4). Catalysed by endoglucanase: H9Q77_15645, H9Q77_15745.
  beta-D-Glucoside <=> D-Glucose. beta-D-Glucoside + H2O <=> D-Glucose + ROH (R03527, EC 3.2.1.21). Catalysed by beta-glucosidase: H9Q77_00680, H9Q77_06585, H9Q77_10515, H9Q77_16180.
  L-Xylulose <=> L-Xylulose 1-phosphate. ATP + L-Xylulose <=> ADP + L-Xylulose 1-phosphate (R01902, EC 2.7.1.5). Catalysed by rhamnulokinase: rhaB (H9Q77_15430).
  L-Xylulose 1-phosphate <=> Glycolaldehyde. L-Xylulose 1-phosphate <=> Glycerone phosphate + Glycolaldehyde (R01785, EC 4.1.2.19). Catalysed by rhamnulose-1-phosphate aldolase: rhaD (H9Q77_15420).
  L-Arabinose <=> L-Ribulose (R01761, EC 5.3.1.4). Catalysed by L-arabinose isomerase: araA (H9Q77_03335), H9Q77_15425.
  O-Succinyl-L-homoserine <=> 2-Oxobutanoate. O-Succinyl-L-homoserine + H2O <=> 2-Oxobutanoate + Succinate + Ammonia (R00999, EC 2.5.1.48). Catalysed by cystathionine gamma-synthase: H9Q77_08800.
  O-Succinyl-L-homoserine <=> L-Homocysteine. O-Succinyl-L-homoserine + Hydrogen sulfide <=> L-Homocysteine + Succinate (R01288, EC 2.5.1.48). Catalysed by cystathionine gamma-synthase: H9Q77_08800.
  Nicotinate D-ribonucleotide <=> Nicotinate. Nicotinate D-ribonucleotide + Diphosphate + ADP + Orthophosphate <=> Nicotinate + 5-Phospho-alpha-D-ribose 1-diphosphate + ATP + H2O + H+ (R01724, EC 6.3.4.21). Catalysed by nicotinate phosphoribosyltransferase: pncB (H9Q77_11570).
  Nicotinate D-ribonucleotide <=> Deamino-NAD+. Deamino-NAD+ + H2O <=> AMP + Nicotinate D-ribonucleotide (R03004, EC 3.6.1.22). Catalysed by NAD+ diphosphatase: nudC (H9Q77_04320).
  Nicotinate D-ribonucleotide <=> Nicotinate D-ribonucleoside. Nicotinate D-ribonucleotide + H2O <=> Nicotinate D-ribonucleoside + Orthophosphate (R03346, EC 3.1.3.5). Catalysed by 5'-nucleotidase: H9Q77_14695.
  Nicotinate D-ribonucleoside <=> Nicotinate. Nicotinate D-ribonucleoside + Orthophosphate <=> Nicotinate + alpha-D-Ribose 1-phosphate + H+ (R02295, EC 2.4.2.1). Catalysed by purine-nucleoside phosphorylase: H9Q77_06930.
  NAD+ <=> NADP+. ATP + NAD+ <=> ADP + NADP+ (R00104, EC 2.7.1.23). Catalysed by NAD+ kinase: H9Q77_06695.
  NAD+ <=> Nicotinamide. NAD+ + Histone N6-acetyl-L-lysine + H2O <=> Nicotinamide + Histone-L-lysine + O-Acetyl-ADP-ribose + H+ (R10633, EC 2.3.1.286). Catalysed by NAD-dependent protein deacetylase/lipoamidase: H9Q77_01600.
  NAD+ <=> Nicotinamide. NAD+ + Protein N6-acetyl-L-lysine + H2O <=> Nicotinamide + Protein lysine + O-Acetyl-ADP-ribose + H+ (R10634, EC 2.3.1.286). Catalysed by NAD-dependent protein deacetylase/lipoamidase: H9Q77_01600.
  dGDP <=> dGTP. dGTP + Pyruvate <=> dGDP + Phosphoenolpyruvate (R01858, EC 2.7.1.40). Catalysed by pyruvate kinase: pyk.
  dGDP <=> dGMP. ATP + dGMP <=> ADP + dGDP (R02090, EC 2.7.4.8). Catalysed by guanylate kinase: H9Q77_03325, gmk.
  dCDP <=> dCMP. ATP + dCMP <=> ADP + dCDP (R01665, EC 2.7.4.25). Catalysed by CMP/dCMP kinase: H9Q77_08635.
  L-Alanine <=> D-Alanine (R00401, EC 5.1.1.1). Catalysed by alanine racemase: alr (H9Q77_07795).
  Formate <=> Oxalate. Oxalate <=> Formate + CO2 (R00522, EC 4.1.1.2). Catalysed by oxalate decarboxylase: H9Q77_14550.
  Indole <=> L-Tryptophan. L-Serine + Indole <=> L-Tryptophan + H2O (R00674, EC 4.2.1.20). Catalysed by tryptophan synthase alpha chain: H9Q77_07115; tryptophan synthase beta chain: trpB.
  Pyridoxamine phosphate <=> Pyridoxamine. ATP + Pyridoxamine <=> ADP + Pyridoxamine phosphate (R02493, EC 2.7.1.35). Catalysed by pyridoxine kinase: H9Q77_01965, H9Q77_03890.
  O-Phospho-L-serine <=> L-Cysteine. O-Phospho-L-serine + Hydrogen sulfide <=> L-Cysteine + Orthophosphate (R07274, EC 2.5.1.47). Catalysed by cysteine synthase: cysK.
  Thiamine <=> 5-(2-Hydroxyethyl)-4-methylthiazole + 4-Amino-5-hydroxymethyl-2-methylpyrimidine. Thiamine + H2O <=> 4-Amino-5-hydroxymethyl-2-methylpyrimidine + 5-(2-Hydroxyethyl)-4-methylthiazole + H+ (R02133, EC 3.5.99.2). Catalysed by thiaminase (transcriptional activator TenA): H9Q77_12700.
  4-Amino-5-aminomethyl-2-methylpyrimidine <=> 4-Amino-5-hydroxymethyl-2-methylpyrimidine. 4-Amino-5-aminomethyl-2-methylpyrimidine + H2O <=> 4-Amino-5-hydroxymethyl-2-methylpyrimidine + Ammonia (R09993, EC 3.5.99.2). Catalysed by thiaminase (transcriptional activator TenA): H9Q77_12700.
  Thymine <=> Thymidine. Thymidine + Orthophosphate <=> Thymine + 2-Deoxy-D-ribose 1-phosphate (R01570, EC 2.4.2.2). Catalysed by pyrimidine-nucleoside phosphorylase: H9Q77_07875.
  dTTP <=> dTMP. dTTP + H2O <=> dTMP + Diphosphate (R11323, EC 3.6.1.-). Catalysed by nucleoside triphosphate pyrophosphatase: maf.
  Thymidine <=> dTMP. dTMP + H2O <=> Thymidine + Orthophosphate (R01569, EC 3.1.3.5). Catalysed by 5'-nucleotidase: H9Q77_14695.
  Coenzyme F420 <=> Coenzyme F420-3. ATP + Coenzyme F420 + L-Glutamate <=> ADP + Coenzyme F420-3 + Orthophosphate (R09401, EC 6.3.2.32). Catalysed by gamma-F420-2:alpha-L-glutamate ligase: H9Q77_00155.
  Biotin <=> Biotinyl-5'-AMP. ATP + Biotin <=> Diphosphate + Biotinyl-5'-AMP (R01074, EC 6.3.4.15). Catalysed by BirA family transcriptional regulator, biotin operon repressor / biotin---[acetyl-CoA-carboxylase] ligase: H9Q77_02400, H9Q77_13375.
  Biotinyl-5'-AMP <=> Holo-[carboxylase]. Biotinyl-5'-AMP + Apo-[carboxylase] <=> AMP + Holo-[carboxylase] (R05145, EC 6.3.4.15). Catalysed by BirA family transcriptional regulator, biotin operon repressor / biotin---[acetyl-CoA-carboxylase] ligase: H9Q77_02400, H9Q77_13375.

The pathway described above: Metabolic pathways - Simiaoa sunii
KEGG pathway ssun01100
